One subsystem of 1196166.3 (emmamglass/PATHGENN), a genome-scale metabolic model of Listeria monocytogenes serotype 1/2a str. 10-0813: 3 reactions and 3 genes.
The model file names no subsystems; reactions are grouped by the subsystem or pathway that their identifiers have in BiGG, VMH, KEGG or MetaCyc, so a group may be only a fragment of its pathway.
The model names genes by KEGG entries, such as lmt:LMRG_01361. These are probably homologs, not this organism's own genes.

reaction | equation | compartment | EC | gene rule | PMID
UDP-N-acetylmuramate:L-alanine ligase (ADP-forming) | UDP-MurNAc + ATP + L-Alanine → ADP + Phosphate + H+ + UDP-N-acetylmuramoyl-L-alanine | cytosol | 6.3.2.8 | lmt:LMRG_01361 | -
UDP-N-acetylmuramoyl-L-alanine:D-glutamate ligase(ADP-forming) | UDP-N-acetylmuramoyl-L-alanine + D-Glutamate + ATP → UDP-N-acetylmuramoyl-L-alanyl-D-glutamate + ADP + Phosphate + H+ | cytosol | 6.3.2.9 | lmt:LMRG_01185 | -
Glutamate Racemase | L-Glutamate ⇌ D-Glutamate | cytosol | 5.1.1.3 | lmo:lmo1237 | -

Subsystem: D-Glutamine and D-glutamate metabolism